output (mishakula-group/BioEMMA_article): L-asparagine biosynthesis III (tRNA-dependent)
Organism: an organism or community that the file does not name
6 reactions and 5 genes.

1. L-Glutamine amidohydrolase, EC 3.5.1.38, 3.5.1.1
   H2O + L-Glutamine => NH3 + L-Glutamate  (cytosol)
   Genes: BJKHBEAE_04026 or BJKHBEAE_00221
   KEGG R00256; MetaNetX MNXR100030

2. L-Asparagine amidohydrolase, EC 3.5.1.38, 3.5.1.1
   H2O + L-Asparagine => NH3 + L-Aspartate  (cytosol)
   Genes: BJKHBEAE_04026 or BJKHBEAE_00221
   KEGG R00485; MetaNetX MNXR96056

3. L-Aspartate ammonia-lyase, EC 4.3.1.1
   L-Aspartate => NH3 + Fumarate  (cytosol)
   Genes: BJKHBEAE_04026 or BJKHBEAE_00221 or BJKHBEAE_00382 or BJKHBEAE_01828
   KEGG R00490; MetaNetX MNXR96099

4. L-Aspartate:tRNAAsn ligase (AMP-forming), EC 6.1.1.23, 6.1.1.12
   ATP + L-Aspartate + tRNA(Asn) => PPi + H+ + AMP + Asp-tRNA(Asn)  (cytosol)
   Genes: BJKHBEAE_00122
   KEGG R03647; MetaNetX MNXR96102

5. L-Aspartate:tRNA(Asp) ligase (AMP-forming), EC 6.1.1.23, 6.1.1.12
   ATP + L-Aspartate + tRNA(Asp) <=> PPi + H+ + AMP + L-Aspartyl-tRNA(Asp)  (cytosol)
   Genes: BJKHBEAE_00122
   KEGG R05577; MetaNetX MNXR96101

6. D-Glutamine amidohydrolase, EC 3.5.1.38, 3.5.1.1
   H2O + D-Glutamine => NH3 + D-Glutamate  (cytosol)
   Genes: BJKHBEAE_04026 or BJKHBEAE_00221
   KEGG R01579; MetaNetX MNXR107063